Pathway: Biosynthesis of cofactors - Salmonella enterica subsp. enterica serovar Typhimurium DT104 (part 1 of 2)
KEGG pathway send01240
Organism: Salmonella enterica subsp. enterica serovar Typhimurium DT104 (Prokaryotes > Bacteria > Enterobacteria > Salmonella)
Genes are placed on KEGG's reference pathway by orthology. The organism may not use every step.
Class: Pathway map

[Heme biosynthesis, plants and bacteria, glutamate => heme (module M00121, complete in this genome)]
(1) L-Glutamate => L-Glutamyl-tRNA(Glu). tRNA(Glu) + L-Glutamate + ATP <=> L-Glutamyl-tRNA(Glu) + Diphosphate + AMP (R05578, EC 6.1.1.17). Catalysed by glutamyl-tRNA synthetase: gltX (DT104_24711).
(2) L-Glutamyl-tRNA(Glu) => (S)-4-Amino-5-oxopentanoate. L-Glutamyl-tRNA(Glu) + NADPH + H+ <=> (S)-4-Amino-5-oxopentanoate + tRNA(Glu) + NADP+ (R04109, EC 1.2.1.70). Catalysed by glutamyl-tRNA reductase: hemA (DT104_17451).
(3) (S)-4-Amino-5-oxopentanoate => 5-Aminolevulinate. 5-Aminolevulinate <=> (S)-4-Amino-5-oxopentanoate (R02272, EC 5.4.3.8). Catalysed by glutamate-1-semialdehyde 2,1-aminomutase: hemL (DT104_02071).
(4) 5-Aminolevulinate => Porphobilinogen. 2 5-Aminolevulinate <=> Porphobilinogen + 2 H2O (R00036, EC 4.2.1.24). Catalysed by porphobilinogen synthase: hemB (DT104_04161).
(5) Porphobilinogen => Hydroxymethylbilane. 4 Porphobilinogen + H2O <=> Hydroxymethylbilane + 4 Ammonia (R00084, EC 2.5.1.61). Catalysed by hydroxymethylbilane synthase: hemC (DT104_39521).
(6) Hydroxymethylbilane => Uroporphyrinogen III. Hydroxymethylbilane <=> Uroporphyrinogen III + H2O (R03165, EC 4.2.1.75). Catalysed by uroporphyrinogen-III synthase: hemD (DT104_39511).
(7) Uroporphyrinogen III => Coproporphyrinogen III. Uroporphyrinogen III <=> Coproporphyrinogen III + 4 CO2 (R03197, EC 4.1.1.37). Catalysed by uroporphyrinogen decarboxylase: hemE (DT104_41641).
(8) Coproporphyrinogen III => Protoporphyrinogen IX. Coproporphyrinogen III + Oxygen <=> Protoporphyrinogen IX + 2 CO2 + 2 H2O (R03220, EC 1.3.3.3). Catalysed by coproporphyrinogen III oxidase: hemF (DT104_25041). Alternatively: Coproporphyrinogen III + 2 S-Adenosyl-L-methionine <=> Protoporphyrinogen IX + 2 CO2 + 2 L-Methionine + 2 5'-Deoxyadenosine (R06895, EC 1.3.98.3). Catalysed by oxygen-independent coproporphyrinogen III oxidase: hemN (DT104_40111), DT104_40191.
(9) Protoporphyrinogen IX => Protoporphyrin. Protoporphyrinogen IX + 3 Quinone <=> Protoporphyrin + 3 Hydroquinone (R09489, EC 1.3.5.3). Catalysed by menaquinone-dependent protoporphyrinogen oxidase: hemG (DT104_40001).
(10) Protoporphyrin => Heme. Protoporphyrin + Fe2+ <=> Heme + 2 H+ (R00310, EC 4.98.1.1). Catalysed by protoporphyrin/coproporphyrin ferrochelatase: hemH (DT104_05321).

[Cobalamin biosynthesis, cobyrinate a,c-diamide => cobalamin (module M00122, complete in this genome)]
(1) Cob(II)yrinate a,c diamide => Adenosyl cobyrinate a,c diamide. 2 ATP + 2 Cob(II)yrinate a,c diamide + [Reduced NADPH---hemoprotein reductase] <=> 2 Triphosphate + 2 Adenosyl cobyrinate a,c diamide + [Oxidized NADPH---hemoprotein reductase] (R12184, EC 2.5.1.17). Catalysed by cob(I)alamin adenosyltransferase: btuR (DT104_16891).
(2) Adenosyl cobyrinate a,c diamide => Adenosyl cobyrinate hexaamide. Adenosyl cobyrinate a,c diamide + 4 L-Glutamine + 4 ATP + 4 H2O <=> Adenosyl cobyrinate hexaamide + 4 L-Glutamate + 4 Orthophosphate + 4 ADP (R05225, EC 6.3.5.10). Catalysed by adenosylcobyric acid synthase: cbiP (DT104_20771).
(3) Adenosyl cobyrinate hexaamide => Adenosyl cobinamide. ATP + Adenosyl cobyrinate hexaamide + (R)-1-Aminopropan-2-ol <=> ADP + Orthophosphate + Adenosyl cobinamide (R07302, EC 6.3.1.10). Catalysed by adenosylcobinamide-phosphate synthase: cbiB (DT104_20921).
(4) Adenosyl cobinamide => Adenosyl cobinamide phosphate. Adenosyl cobinamide + ATP <=> Adenosyl cobinamide phosphate + ADP (R05221, EC 2.7.1.156). Catalysed by adenosylcobinamide kinase / adenosylcobinamide-phosphate guanylyltransferase: cobU (DT104_20761). Alternatively: Adenosyl cobinamide + GTP <=> Adenosyl cobinamide phosphate + GDP (R06558, EC 2.7.1.156). Catalysed by adenosylcobinamide kinase / adenosylcobinamide-phosphate guanylyltransferase: cobU.
  Alternative to steps 3-4: Adenosyl cobyrinate hexaamide => Adenosyl cobinamide phosphate. Adenosyl cobyrinate hexaamide + D-1-Aminopropan-2-ol O-phosphate + ATP <=> Adenosyl cobinamide phosphate + ADP + Orthophosphate (R06529, EC 6.3.1.10). Catalysed by adenosylcobinamide-phosphate synthase: cbiB.
(5) Adenosyl cobinamide phosphate => Adenosine-GDP-cobinamide. Adenosyl cobinamide phosphate + GTP <=> Adenosine-GDP-cobinamide + Diphosphate (R05222, EC 2.7.7.62). Catalysed by adenosylcobinamide kinase / adenosylcobinamide-phosphate guanylyltransferase: cobU.
(6) New starting compound: Dimethylbenzimidazole => N1-(5-Phospho-alpha-D-ribosyl)-5,6-dimethylbenzimidazole. Nicotinate D-ribonucleotide + Dimethylbenzimidazole <=> Nicotinate + N1-(5-Phospho-alpha-D-ribosyl)-5,6-dimethylbenzimidazole + H+ (R04148, EC 2.4.2.21). Catalysed by nicotinate-nucleotide--dimethylbenzimidazole phosphoribosyltransferase: cobT (DT104_20741).
(7) N1-(5-Phospho-alpha-D-ribosyl)-5,6-dimethylbenzimidazole => alpha-Ribazole. N1-(5-Phospho-alpha-D-ribosyl)-5,6-dimethylbenzimidazole + H2O <=> alpha-Ribazole + Orthophosphate (R04594, EC 3.1.3.73). Catalysed by alpha-ribazole phosphatase: cobC (DT104_06721).
(8) Adenosine-GDP-cobinamide + alpha-Ribazole => Cobamide coenzyme. Cobamide coenzyme + GMP <=> Adenosine-GDP-cobinamide + alpha-Ribazole (R05223, EC 2.7.8.26). Catalysed by adenosylcobinamide-GDP ribazoletransferase: cobS (DT104_20751).

[Pimeloyl-ACP biosynthesis, BioC-BioH pathway, malonyl-ACP => pimeloyl-ACP (module M00572, complete in this genome)]
(1) Malonyl-[acyl-carrier protein] => Malonyl-[acp] methyl ester. S-Adenosyl-L-methionine + Malonyl-[acyl-carrier protein] <=> S-Adenosyl-L-homocysteine + Malonyl-[acp] methyl ester (R09543, EC 2.1.1.197). Catalysed by malonyl-CoA O-methyltransferase: bioC (DT104_08121).
(2) Malonyl-[acp] methyl ester => 3-Ketoglutaryl-[acp] methyl ester. Malonyl-[acp] methyl ester + Malonyl-[acyl-carrier protein] <=> 3-Ketoglutaryl-[acp] methyl ester + CO2 + Acyl-carrier protein (R10115, EC 2.3.1.179, 2.3.1.41). Catalysed by 3-oxoacyl-[acyl-carrier-protein] synthase I: fabB (DT104_24341); 3-oxoacyl-[acyl-carrier-protein] synthase II: fabF (DT104_11771).
(3) 3-Ketoglutaryl-[acp] methyl ester => 3-Hydroxyglutaryl-[acp] methyl ester. 3-Ketoglutaryl-[acp] methyl ester + NADPH + H+ <=> 3-Hydroxyglutaryl-[acp] methyl ester + NADP+ (R10116, EC 1.1.1.100). Catalysed by 3-oxoacyl-[acyl-carrier protein] reductase: fabG (DT104_11751).
(4) 3-Hydroxyglutaryl-[acp] methyl ester => Enoylglutaryl-[acp] methyl ester. 3-Hydroxyglutaryl-[acp] methyl ester <=> Enoylglutaryl-[acp] methyl ester + H2O (R10117, EC 4.2.1.59). Catalysed by 3-hydroxyacyl-[acyl-carrier-protein] dehydratase: fabZ (DT104_02321).
(5) Enoylglutaryl-[acp] methyl ester => Glutaryl-[acp] methyl ester. Enoylglutaryl-[acp] methyl ester + NADPH + H+ <=> Glutaryl-[acp] methyl ester + NADP+ (R10118, EC 1.3.1.10). Catalysed by enoyl-[acyl-carrier protein] reductase I: fabI (DT104_16711).
(6) Glutaryl-[acp] methyl ester => 3-Ketopimeloyl-[acp] methyl ester. Glutaryl-[acp] methyl ester + Malonyl-[acyl-carrier protein] <=> 3-Ketopimeloyl-[acp] methyl ester + CO2 + Acyl-carrier protein (R10119, EC 2.3.1.179, 2.3.1.41). Catalysed by 3-oxoacyl-[acyl-carrier-protein] synthase I: fabB; 3-oxoacyl-[acyl-carrier-protein] synthase II: fabF.
(7) 3-Ketopimeloyl-[acp] methyl ester => 3-Hydroxypimeloyl-[acp] methyl ester. 3-Ketopimeloyl-[acp] methyl ester + NADPH + H+ <=> 3-Hydroxypimeloyl-[acp] methyl ester + NADP+ (R10120, EC 1.1.1.100). Catalysed by 3-oxoacyl-[acyl-carrier protein] reductase: fabG.
(8) 3-Hydroxypimeloyl-[acp] methyl ester => Enoylpimeloyl-[acp] methyl ester. 3-Hydroxypimeloyl-[acp] methyl ester <=> Enoylpimeloyl-[acp] methyl ester + H2O (R10121, EC 4.2.1.59). Catalysed by 3-hydroxyacyl-[acyl-carrier-protein] dehydratase: fabZ.
(9) Enoylpimeloyl-[acp] methyl ester => Pimeloyl-[acyl-carrier protein] methyl ester. Enoylpimeloyl-[acp] methyl ester + NADPH + H+ <=> Pimeloyl-[acyl-carrier protein] methyl ester + NADP+ (R10122, EC 1.3.1.10). Catalysed by enoyl-[acyl-carrier protein] reductase I: fabI.
(10) Pimeloyl-[acyl-carrier protein] methyl ester => Pimeloyl-[acyl-carrier protein]. Pimeloyl-[acyl-carrier protein] methyl ester + H2O <=> Pimeloyl-[acyl-carrier protein] + Methanol (R09725, EC 3.1.1.85). Catalysed by pimeloyl-[acyl-carrier protein] methyl ester esterase: bioH (DT104_34931).

[Riboflavin biosynthesis, plants and bacteria, GTP => riboflavin/FMN/FAD (module M00125, complete in this genome)]
(1) GTP => 2,5-Diamino-6-(5-phospho-D-ribosylamino)pyrimidin-4(3H)-one. GTP + 4 H2O <=> Formate + 2,5-Diamino-6-(5-phospho-D-ribosylamino)pyrimidin-4(3H)-one + 2 Orthophosphate (R00425, EC 3.5.4.25). Catalysed by GTP cyclohydrolase II: ribA (DT104_16811).
(2) 2,5-Diamino-6-(5-phospho-D-ribosylamino)pyrimidin-4(3H)-one => 5-Amino-6-(5'-phosphoribosylamino)uracil. 2,5-Diamino-6-(5-phospho-D-ribosylamino)pyrimidin-4(3H)-one + H2O <=> 5-Amino-6-(5'-phosphoribosylamino)uracil + Ammonia (R03459, EC 3.5.4.26). Catalysed by diaminohydroxyphosphoribosylaminopyrimidine deaminase / 5-amino-6-(5-phosphoribosylamino)uracil reductase: ribD (DT104_04611).
(3) 5-Amino-6-(5'-phosphoribosylamino)uracil => 5-Amino-6-(5'-phospho-D-ribitylamino)uracil. 5-Amino-6-(5'-phospho-D-ribitylamino)uracil + NADP+ <=> 5-Amino-6-(5'-phosphoribosylamino)uracil + NADPH + H+ (R03458, EC 1.1.1.193). Catalysed by diaminohydroxyphosphoribosylaminopyrimidine deaminase / 5-amino-6-(5-phosphoribosylamino)uracil reductase: ribD.
(4) 5-Amino-6-(5'-phospho-D-ribitylamino)uracil => 5-Amino-6-(1-D-ribitylamino)uracil. 5-Amino-6-(5'-phospho-D-ribitylamino)uracil + H2O <=> 5-Amino-6-(1-D-ribitylamino)uracil + Orthophosphate (R07280, EC 3.1.3.104). Catalysed by FMN hydrolase / 5-amino-6-(5-phospho-D-ribitylamino)uracil phosphatase: DT104_08821; FMN hydrolase / 5-amino-6-(5-phospho-D-ribitylamino)uracil phosphatase: yigB (DT104_39641).
(5) New starting compound: D-Ribulose 5-phosphate => L-3,4-Dihydroxybutan-2-one 4-phosphate. D-Ribulose 5-phosphate <=> L-3,4-Dihydroxybutan-2-one 4-phosphate + Formate (R07281, EC 4.1.99.12). Catalysed by 3,4-dihydroxy 2-butanone 4-phosphate synthase: ribB (DT104_31921).
(6) 5-Amino-6-(1-D-ribitylamino)uracil + L-3,4-Dihydroxybutan-2-one 4-phosphate => 6,7-Dimethyl-8-(D-ribityl)lumazine. 5-Amino-6-(1-D-ribitylamino)uracil + L-3,4-Dihydroxybutan-2-one 4-phosphate <=> 6,7-Dimethyl-8-(D-ribityl)lumazine + 2 H2O + Orthophosphate (R04457, EC 2.5.1.78). Catalysed by 6,7-dimethyl-8-ribityllumazine synthase: ribH (DT104_04621).
(7) 6,7-Dimethyl-8-(D-ribityl)lumazine => Riboflavin. 2 6,7-Dimethyl-8-(D-ribityl)lumazine <=> Riboflavin + 5-Amino-6-(1-D-ribitylamino)uracil (R00066, EC 2.5.1.9). Catalysed by riboflavin synthase: ribE (DT104_13991).
(8) Riboflavin => FMN. ATP + Riboflavin <=> ADP + FMN (R00549, EC 2.7.1.26). Catalysed by riboflavin kinase / FMN adenylyltransferase: ribF (DT104_00461).
(9) FMN => FAD. ATP + FMN <=> Diphosphate + FAD (R00161, EC 2.7.7.2). Catalysed by riboflavin kinase / FMN adenylyltransferase: ribF.

[Menaquinone biosynthesis, chorismate (+ polyprenyl-PP) => menaquinol (module M00116, complete in this genome)]
(1) Chorismate <=> Isochorismate (R01717, EC 5.4.4.2). Catalysed by menaquinone-specific isochorismate synthase: menF (DT104_23681).
(2) Isochorismate => 2-Succinyl-5-enolpyruvyl-6-hydroxy-3-cyclohexene-1-carboxylate. Isochorismate + 2-Oxoglutarate <=> 2-Succinyl-5-enolpyruvyl-6-hydroxy-3-cyclohexene-1-carboxylate + CO2 (R08165, EC 2.2.1.9). Catalysed by 2-succinyl-5-enolpyruvyl-6-hydroxy-3-cyclohexene-1-carboxylate synthase: menD (DT104_23671).
(3) 2-Succinyl-5-enolpyruvyl-6-hydroxy-3-cyclohexene-1-carboxylate => (1R,6R)-6-Hydroxy-2-succinylcyclohexa-2,4-diene-1-carboxylate. 2-Succinyl-5-enolpyruvyl-6-hydroxy-3-cyclohexene-1-carboxylate <=> (1R,6R)-6-Hydroxy-2-succinylcyclohexa-2,4-diene-1-carboxylate + Pyruvate (R08166, EC 4.2.99.20). Catalysed by 2-succinyl-6-hydroxy-2,4-cyclohexadiene-1-carboxylate synthase: yfbB (DT104_23661).
(4) (1R,6R)-6-Hydroxy-2-succinylcyclohexa-2,4-diene-1-carboxylate => 2-Succinylbenzoate. 2-Succinylbenzoate + H2O <=> (1R,6R)-6-Hydroxy-2-succinylcyclohexa-2,4-diene-1-carboxylate (R04031, EC 4.2.1.113). Catalysed by o-succinylbenzoate synthase: menC (DT104_23641).
(5) 2-Succinylbenzoate => 2-Succinylbenzoyl-CoA. ATP + 2-Succinylbenzoate + CoA <=> AMP + Diphosphate + 2-Succinylbenzoyl-CoA (R04030, EC 6.2.1.26). Catalysed by o-succinylbenzoate---CoA ligase: menE (DT104_23631).
(6) 2-Succinylbenzoyl-CoA => 1,4-Dihydroxy-2-naphthoyl-CoA. 2-Succinylbenzoyl-CoA <=> 1,4-Dihydroxy-2-naphthoyl-CoA + H2O (R07263, EC 4.1.3.36). Catalysed by naphthoate synthase: menB (DT104_23651).
(7) 1,4-Dihydroxy-2-naphthoyl-CoA => 1,4-Dihydroxy-2-naphthoate. 1,4-Dihydroxy-2-naphthoyl-CoA + H2O <=> 1,4-Dihydroxy-2-naphthoate + CoA (R07262, EC 3.1.2.28). Catalysed by 1,4-dihydroxy-2-naphthoyl-CoA hydrolase: DT104_13431.
(8) 1,4-Dihydroxy-2-naphthoate + all-trans-Polyprenyl diphosphate => Demethylmenaquinol. all-trans-Polyprenyl diphosphate + 1,4-Dihydroxy-2-naphthoate <=> Demethylmenaquinol + Diphosphate + CO2 (R10757, EC 2.5.1.74). Catalysed by 1,4-dihydroxy-2-naphthoate polyprenyltransferase: menA (DT104_40991).
(9) Demethylmenaquinol => Menaquinol. Demethylmenaquinol + S-Adenosyl-L-methionine <=> Menaquinol + S-Adenosyl-L-homocysteine (R09736, EC 2.1.1.163). Catalysed by demethylmenaquinone methyltransferase / 2-methoxy-6-polyprenyl-1,4-benzoquinol methylase: ubiE (DT104_39841).

[Ubiquinone biosynthesis, prokaryotes, chorismate (+ polyprenyl-PP) => ubiquinol (module M00117, complete in this genome)]
(1) Chorismate <=> 4-Hydroxybenzoate. 4-Hydroxybenzoate + Pyruvate <=> Chorismate (R01302, EC 4.1.3.40). Catalysed by chorismate lyase: ubiC (DT104_42271).
(2) 4-Hydroxybenzoate + all-trans-Polyprenyl diphosphate => 4-Hydroxy-3-polyprenylbenzoate. all-trans-Polyprenyl diphosphate + 4-Hydroxybenzoate <=> 4-Hydroxy-3-polyprenylbenzoate + Diphosphate (R05000, EC 2.5.1.39). Catalysed by 4-hydroxybenzoate polyprenyltransferase: ubiA (DT104_42281).
(3) 4-Hydroxy-3-polyprenylbenzoate => 2-Polyprenylphenol. 2-Polyprenylphenol + CO2 <=> 4-Hydroxy-3-polyprenylbenzoate (R04985, EC 4.1.1.98). Catalysed by 4-hydroxy-3-polyprenylbenzoate decarboxylase: yigC (DT104_39921); flavin prenyltransferase: ubiX (DT104_24121), DT104_29191.
(4) 2-Polyprenylphenol => 2-Polyprenyl-6-hydroxyphenol. 2-Polyprenylphenol + NADPH + H+ + Oxygen <=> 2-Polyprenyl-6-hydroxyphenol + NADP+ + H2O (R08768, EC 1.14.13.240). Catalysed by 2-polyprenylphenol 6-hydroxylase: DT104_30521.
(5) 2-Polyprenyl-6-hydroxyphenol => 2-Polyprenyl-6-methoxyphenol. 2-Polyprenyl-6-hydroxyphenol + S-Adenosyl-L-methionine <=> 2-Polyprenyl-6-methoxyphenol + S-Adenosyl-L-homocysteine (R08769, EC 2.1.1.222). Catalysed by 2-polyprenyl-6-hydroxyphenyl methylase / 3-demethylubiquinone-9 3-methyltransferase: ubiG (DT104_23341).
(6) 2-Polyprenyl-6-methoxyphenol => 2-Methoxy-6-all-trans-polyprenyl-1,4-benzoquinol. 2-Polyprenyl-6-methoxyphenol + Oxygen <=> 2-Methoxy-6-all-trans-polyprenyl-1,4-benzoquinol + H2O (R12658, EC 1.14.13.-). Catalysed by 2-octaprenyl-6-methoxyphenol hydroxylase: visB (DT104_30531).
(7) 2-Methoxy-6-all-trans-polyprenyl-1,4-benzoquinol => 5-Methoxy-2-methyl-3-(all-trans-polyprenyl)benzene-1,4-diol. S-Adenosyl-L-methionine + 2-Methoxy-6-all-trans-polyprenyl-1,4-benzoquinol <=> S-Adenosyl-L-homocysteine + 5-Methoxy-2-methyl-3-(all-trans-polyprenyl)benzene-1,4-diol (R09737, EC 2.1.1.201). Catalysed by demethylmenaquinone methyltransferase / 2-methoxy-6-polyprenyl-1,4-benzoquinol methylase: ubiE.
(8) 5-Methoxy-2-methyl-3-(all-trans-polyprenyl)benzene-1,4-diol => 3-Demethylubiquinol. 5-Methoxy-2-methyl-3-(all-trans-polyprenyl)benzene-1,4-diol + Reduced acceptor + Oxygen <=> 3-Demethylubiquinol + Acceptor + H2O (R12067, EC 1.14.99.60). Catalysed by 3-demethoxyubiquinol 3-hydroxylase: yleB (DT104_07011).
(9) 3-Demethylubiquinol => Ubiquinol. S-Adenosyl-L-methionine + 3-Demethylubiquinol <=> S-Adenosyl-L-homocysteine + Ubiquinol (R12657, EC 2.1.1.64). Catalysed by 2-polyprenyl-6-hydroxyphenyl methylase / 3-demethylubiquinone-9 3-methyltransferase: ubiG.

[Thiamine biosynthesis, prokaryotes, AIR (+ DXP/tyrosine) => TMP/TPP (module M00127, complete in this genome)]
(1) Sulfur-carrier protein => Adenylyl-[sulfur-carrier protein]. Sulfur-carrier protein + ATP <=> Adenylyl-[sulfur-carrier protein] + Diphosphate (R07459, EC 2.7.7.73). Catalysed by sulfur carrier protein ThiS adenylyltransferase: thiF (DT104_41591).
(2) Adenylyl-[sulfur-carrier protein] => Thiocarboxy-[sulfur-carrier protein]. [Enzyme]-S-sulfanylcysteine + Adenylyl-[sulfur-carrier protein] + Reduced acceptor <=> AMP + Thiocarboxy-[sulfur-carrier protein] + [Enzyme]-cysteine + Acceptor (R07461, EC 2.8.1.4). Catalysed by tRNA uracil 4-sulfurtransferase: DT104_04701.
(3) New starting compound: L-Tyrosine => Iminoglycine. L-Tyrosine + S-Adenosyl-L-methionine + Reduced acceptor <=> Iminoglycine + 4-Cresol + 5'-Deoxyadenosine + L-Methionine + Acceptor (R10246, EC 4.1.99.19). Catalysed by 2-iminoacetate synthase: thiH (DT104_41561).
(4) 1-Deoxy-D-xylulose 5-phosphate + Iminoglycine + Thiocarboxy-[sulfur-carrier protein] => 2-[(2R,5Z)-2-Carboxy-4-methylthiazol-5(2H)-ylidene]ethyl phosphate. 1-Deoxy-D-xylulose 5-phosphate + Iminoglycine + Thiocarboxy-[sulfur-carrier protein] <=> 2-[(2R,5Z)-2-Carboxy-4-methylthiazol-5(2H)-ylidene]ethyl phosphate + Sulfur-carrier protein + 2 H2O (R10247, EC 2.8.1.10). Catalysed by thiazole synthase: thiG (DT104_41571).
(5) 2-[(2R,5Z)-2-Carboxy-4-methylthiazol-5(2H)-ylidene]ethyl phosphate => 2-(2-Carboxy-4-methylthiazol-5-yl)ethyl phosphate. Reaction R09977. No gene is listed for this step.
(6) New starting compound: Aminoimidazole ribotide => 4-Amino-2-methyl-5-(phosphooxymethyl)pyrimidine. Aminoimidazole ribotide + S-Adenosyl-L-methionine <=> 4-Amino-2-methyl-5-(phosphooxymethyl)pyrimidine + 5'-Deoxyadenosine + L-Methionine + Formate + CO (R03472, EC 4.1.99.17). Catalysed by phosphomethylpyrimidine synthase: thiC (DT104_41611).
(7) 4-Amino-2-methyl-5-(phosphooxymethyl)pyrimidine => 4-Amino-5-hydroxymethyl-2-methylpyrimidine diphosphate. ATP + 4-Amino-2-methyl-5-(phosphooxymethyl)pyrimidine <=> ADP + 4-Amino-5-hydroxymethyl-2-methylpyrimidine diphosphate (R04509, EC 2.7.4.7). Catalysed by hydroxymethylpyrimidine/phosphomethylpyrimidine kinase: thiD (DT104_22051).
(8) 4-Amino-5-hydroxymethyl-2-methylpyrimidine diphosphate + 2-(2-Carboxy-4-methylthiazol-5-yl)ethyl phosphate => Thiamin monophosphate. 4-Amino-5-hydroxymethyl-2-methylpyrimidine diphosphate + 2-(2-Carboxy-4-methylthiazol-5-yl)ethyl phosphate <=> Thiamin monophosphate + Diphosphate + CO2 (R10712, EC 2.5.1.3). Catalysed by thiamine-phosphate pyrophosphorylase: thiE (DT104_41601).
(9) Thiamin monophosphate => Thiamin diphosphate. ATP + Thiamin monophosphate <=> ADP + Thiamin diphosphate (R00617, EC 2.7.4.16). Catalysed by thiamine-monophosphate kinase: DT104_04641.

[Siroheme biosynthesis, glutamyl-tRNA => siroheme (module M00846, complete in this genome)]
(1) L-Glutamyl-tRNA(Glu) => (S)-4-Amino-5-oxopentanoate. Reaction R04109 (hemA), as in step 2 of module M00121.
(2) (S)-4-Amino-5-oxopentanoate => 5-Aminolevulinate. Reaction R02272 (hemL), as in step 3 of module M00121.
(3) 5-Aminolevulinate => Porphobilinogen. Reaction R00036 (hemB), as in step 4 of module M00121.
(4) Porphobilinogen => Hydroxymethylbilane. Reaction R00084 (hemC), as in step 5 of module M00121.
(5) Hydroxymethylbilane => Uroporphyrinogen III. Reaction R03165 (hemD), as in step 6 of module M00121.
(6) Uroporphyrinogen III => Precorrin 2. 2 S-Adenosyl-L-methionine + Uroporphyrinogen III <=> 2 S-Adenosyl-L-homocysteine + Precorrin 2 (R03194, EC 2.1.1.107). Catalysed by uroporphyrin-III C-methyltransferase / precorrin-2 dehydrogenase / sirohydrochlorin ferrochelatase: cysG (DT104_34621); uroporphyrin-III C-methyltransferase: hemX (DT104_39501).
(7) Precorrin 2 => Sirohydrochlorin. Precorrin 2 + NAD+ <=> Sirohydrochlorin + NADH + H+ (R03947, EC 1.3.1.76). Catalysed by uroporphyrin-III C-methyltransferase / precorrin-2 dehydrogenase / sirohydrochlorin ferrochelatase: cysG.
(8) Sirohydrochlorin => Siroheme. Siroheme + 2 H+ <=> Fe2+ + Sirohydrochlorin (R02864, EC 4.99.1.4). Catalysed by uroporphyrin-III C-methyltransferase / precorrin-2 dehydrogenase / sirohydrochlorin ferrochelatase: cysG.

[Ubiquinone biosynthesis, O2-independent, prokaryotes, chorismate (+ polyprenyl-PP) => ubiquinol (module M00989, complete in this genome)]
(1) Chorismate <=> 4-Hydroxybenzoate. Reaction R01302 (ubiC), as in step 1 of module M00117.
(2) 4-Hydroxybenzoate + all-trans-Polyprenyl diphosphate => 4-Hydroxy-3-polyprenylbenzoate. Reaction R05000 (ubiA), as in step 2 of module M00117.
(3) 4-Hydroxy-3-polyprenylbenzoate => 2-Polyprenylphenol. Reaction R04985 (yigC, ubiX, DT104_29191), as in step 3 of module M00117.
(4) 2-Polyprenylphenol => 2-Polyprenyl-6-hydroxyphenol. 2-Polyprenylphenol + Prephenate + Acceptor <=> 2-Polyprenyl-6-hydroxyphenol + Phenylpyruvate + CO2 + Reduced acceptor (R13439, EC 1.97.1.15). Catalysed by 2-(all-trans-polyprenyl)phenol 6-hydroxylase (prephenate) UbiU: DT104_32691; 2-(all-trans-polyprenyl)phenol 6-hydroxylase (prephenate) UbiV: yhbV (DT104_32701).
(5) 2-Polyprenyl-6-hydroxyphenol => 2-Polyprenyl-6-methoxyphenol. Reaction R08769 (ubiG), as in step 5 of module M00117.
(6) 2-Polyprenyl-6-methoxyphenol => 2-Methoxy-6-all-trans-polyprenyl-1,4-benzoquinol. 2-Polyprenyl-6-methoxyphenol + Prephenate + Acceptor <=> 2-Methoxy-6-all-trans-polyprenyl-1,4-benzoquinol + Phenylpyruvate + CO2 + Reduced acceptor (R13440, EC 1.97.1.15). Catalysed by 2-(all-trans-polyprenyl)phenol 6-hydroxylase (prephenate) UbiU: DT104_32691; 2-(all-trans-polyprenyl)phenol 6-hydroxylase (prephenate) UbiV: yhbV.
(7) 2-Methoxy-6-all-trans-polyprenyl-1,4-benzoquinol => 5-Methoxy-2-methyl-3-(all-trans-polyprenyl)benzene-1,4-diol. Reaction R09737 (ubiE), as in step 7 of module M00117.
(8) 5-Methoxy-2-methyl-3-(all-trans-polyprenyl)benzene-1,4-diol => 3-Demethylubiquinol. 5-Methoxy-2-methyl-3-(all-trans-polyprenyl)benzene-1,4-diol + Prephenate + Acceptor <=> 3-Demethylubiquinol + Phenylpyruvate + CO2 + Reduced acceptor (R13441, EC 1.97.1.15). Catalysed by 2-(all-trans-polyprenyl)phenol 6-hydroxylase (prephenate) UbiU: DT104_32691; 2-(all-trans-polyprenyl)phenol 6-hydroxylase (prephenate) UbiV: yhbV.
(9) 3-Demethylubiquinol => Ubiquinol. Reaction R12657 (ubiG), as in step 9 of module M00117.

[Tetrahydrofolate biosynthesis, GTP => THF (module M00126, complete in this genome)]
(1) GTP => Formamidopyrimidine nucleoside triphosphate. GTP + H2O <=> Formamidopyrimidine nucleoside triphosphate (R00428, EC 3.5.4.16). Catalysed by GTP cyclohydrolase IA: folE (DT104_22531).
(2) Formamidopyrimidine nucleoside triphosphate => 2,5-Diaminopyrimidine nucleoside triphosphate. Formamidopyrimidine nucleoside triphosphate + H2O <=> 2,5-Diaminopyrimidine nucleoside triphosphate + Formate (R05046, EC 3.5.4.16). Catalysed by GTP cyclohydrolase IA: folE.
(3) 2,5-Diaminopyrimidine nucleoside triphosphate <=> 2,5-Diamino-6-(5'-triphosphoryl-3',4'-trihydroxy-2'-oxopentyl)-amino-4-oxopyrimidine (R05048, EC 3.5.4.16). Catalysed by GTP cyclohydrolase IA: folE.
(4) 2,5-Diamino-6-(5'-triphosphoryl-3',4'-trihydroxy-2'-oxopentyl)-amino-4-oxopyrimidine => 7,8-Dihydroneopterin 3'-triphosphate. 7,8-Dihydroneopterin 3'-triphosphate + H2O <=> 2,5-Diamino-6-(5'-triphosphoryl-3',4'-trihydroxy-2'-oxopentyl)-amino-4-oxopyrimidine (R04639, EC 3.5.4.16). Catalysed by GTP cyclohydrolase IA: folE.
(5) 7,8-Dihydroneopterin 3'-triphosphate => Dihydroneopterin phosphate. 7,8-Dihydroneopterin 3'-triphosphate + H2O <=> Dihydroneopterin phosphate + Diphosphate (R04638, EC 3.6.1.67). Catalysed by dihydroneopterin triphosphate diphosphatase: ntpA (DT104_19161).
(6) Dihydroneopterin phosphate => 7,8-Dihydroneopterin. Reaction R04621. No gene is listed for this step.
(7) 7,8-Dihydroneopterin => 6-(Hydroxymethyl)-7,8-dihydropterin. 7,8-Dihydroneopterin <=> Glycolaldehyde + 6-(Hydroxymethyl)-7,8-dihydropterin (R03504, EC 4.1.2.25). Catalysed by 7,8-dihydroneopterin aldolase/epimerase/oxygenase: folB (DT104_32031).
(8) 6-(Hydroxymethyl)-7,8-dihydropterin => 6-Hydroxymethyl-7,8-dihydropterin diphosphate. ATP + 6-(Hydroxymethyl)-7,8-dihydropterin <=> AMP + 6-Hydroxymethyl-7,8-dihydropterin diphosphate (R03503, EC 2.7.6.3). Catalysed by 2-amino-4-hydroxy-6-hydroxymethyldihydropteridine diphosphokinase: folK (DT104_01881).
(9) From the product of step 7: 6-(Hydroxymethyl)-7,8-dihydropterin => Dihydropteroate. 6-(Hydroxymethyl)-7,8-dihydropterin + 4-Aminobenzoate <=> Dihydropteroate + H2O (R03066, EC 2.5.1.15). Catalysed by dihydropteroate synthase: folP (DT104_32881).
(10) From the product of step 8: 6-Hydroxymethyl-7,8-dihydropterin diphosphate => Dihydropteroate. 6-Hydroxymethyl-7,8-dihydropterin diphosphate + 4-Aminobenzoate <=> Diphosphate + Dihydropteroate (R03067, EC 2.5.1.15). Catalysed by dihydropteroate synthase: folP.
(11) Dihydropteroate => Dihydrofolate. ATP + Dihydropteroate + L-Glutamate <=> ADP + Orthophosphate + Dihydrofolate (R02237, EC 6.3.2.12, 6.3.2.17). Catalysed by dihydrofolate synthase / folylpolyglutamate synthase: folC (DT104_24211).
(12) Dihydrofolate <=> Tetrahydrofolate. Tetrahydrofolate + NAD+ <=> Dihydrofolate + NADH + H+ (R00936, EC 1.5.1.3). Catalysed by dihydrofolate reductase: folA (DT104_00911). Alternatively: Tetrahydrofolate + NADP+ <=> Dihydrofolate + NADPH + H+ (R00939, EC 1.5.1.3). Catalysed by dihydrofolate reductase: folA.

[Pyridoxal phosphate biosynthesis, erythrose-4P => pyridoxal-P (module M00124, complete in this genome)]
(1) D-Erythrose 4-phosphate <=> 4-Phospho-D-erythronate. D-Erythrose 4-phosphate + NAD+ + H2O <=> 4-Phospho-D-erythronate + NADH + H+ (R01825, EC 1.2.1.72). Catalysed by D-erythrose 4-phosphate dehydrogenase: epd (DT104_30671).
(2) 4-Phospho-D-erythronate <=> 2-Oxo-3-hydroxy-4-phosphobutanoate. 4-Phospho-D-erythronate + NAD+ <=> 2-Oxo-3-hydroxy-4-phosphobutanoate + NADH + H+ (R04210, EC 1.1.1.290). Catalysed by erythronate-4-phosphate dehydrogenase: pdxB (DT104_24261).
